Cardiolipin Biosynthesis CL(i-15:0/16:0/18:0/25:0) (PW237685)

Organism: Homo sapiens
Category: Metabolic

Description:
Cardiolipin (CL) is an important component of the inner mitochondrial membrane where it constitutes about 20% of the total lipid composition. It is essential for the optimal function of numerous enzymes that are involved in mitochondrial energy metabolism (Wikipedia). Cardiolipin biosynthesis occurs mainly in the mitochondria, but there also exists an alternative synthesis route for CDP-diacylglycerol that takes place in the endoplasmic reticulum. This second route may supplement this pathway. All membrane-localized enzymes are coloured dark green in the image. First, dihydroxyacetone phosphate (or glycerone phosphate) from glycolysis is used by the cytosolic enzyme glycerol-3-phosphate dehydrogenase [NAD(+)] to synthesize sn-glycerol 3-phosphate. Second, the mitochondrial outer membrane enzyme glycerol-3-phosphate acyltransferase esterifies an acyl-group to the sn-1 position of sn-glycerol 3-phosphate to form 1-acyl-sn-glycerol 3-phosphate (lysophosphatidic acid or LPA). Third, the enzyme 1-acyl-sn-glycerol-3-phosphate acyltransferase converts LPA into phosphatidic acid (PA or 1,2-diacyl-sn-glycerol 3-phosphate) by esterifying an acyl-group to the sn-2 position of the glycerol backbone. PA is then transferred to the inner mitochondrial membrane to continue cardiolipin synthesis. Fourth, magnesium-dependent phosphatidate cytidylyltransferase catalyzes the conversion of PA into CDP-diacylglycerol. Fifth, CDP-diacylglycerol--glycerol-3-phosphate 3-phosphatidyltransferase synthesizes phosphatidylglycerophosphate (PGP). Sixth, phosphatidylglycerophosphatase and protein-tyrosine phosphatase dephosphorylates PGP to form phosphatidylglycerol (PG). Last, cardiolipin synthase catalyzes the synthesis of cardiolipin by transferring a phosphatidyl group from a second CDP-diacylglycerol to PG. It requires a divalent metal cation cofactor.

Reactions among these elements:
1. Dihydroxyacetone phosphate + NADH => Glycerol 3-phosphate + NAD; catalysed by Glycerol-3-phosphate dehydrogenase [NAD(+)], cytoplasmic (GPD1)
2. Isopentadecanoyl-CoA + Glycerol 3-phosphate => Coenzyme A + LysoPA(i-15:0/0:0); catalysed by Glycerol-3-phosphate acyltransferase

Proteins:
Glycerol-3-phosphate dehydrogenase [NAD(+)], cytoplasmic (GPD1, P21695); 1-Acyl-sn-glycerol-3-phosphate acyltransferase epsilon (AGPAT5, Q9NUQ2); Phosphatidate cytidylyltransferase 2 (CDS2, O95674); CDP-diacylglycerol--glycerol-3-phosphate 3-phosphatidyltransferase, mitochondrial (PGS1, Q32NB8); Phosphatidylglycerophosphatase and protein-tyrosine phosphatase 1 (PTPMT1, Q8WUK0); Cardiolipin synthase (CRLS1, Q9UJA2); Glycerol-3-phosphate acyltransferase

Genes in the diagram:
GPAM

Metabolites:
CDP-DG(18:0/25:0); Coenzyme A; Cytidine monophosphate; Cytidine triphosphate; Dihydroxyacetone phosphate; Glycerol 3-phosphate; Hydrogen Ion; Isopentadecanoyl-CoA; LysoPA(i-15:0/0:0); NAD; NADH; PA(i-15:0/16:0); PG(16:0/16:0); Phosphate; Pyrophosphate; Water

References:
PMID 16678169, PMID 21173190, PMID 22409430, PMID 16460752